A KEGG organism pathway
Organism: Brevibacillus brevis (Prokaryotes > Bacteria > Bacilli > Brevibacillus) (part 1 of 2)
Genes are placed on KEGG's reference pathway by orthology. The organism may not use every step.

Reaction sequence 1
1. Cob(II)yrinate a,c diamide => Adenosyl cobyrinate a,c diamide. 2 ATP + 2 Cob(II)yrinate a,c diamide + [Reduced NADPH---hemoprotein reductase] <=> 2 Triphosphate + 2 Adenosyl cobyrinate a,c diamide + [Oxidized NADPH---hemoprotein reductase] (R12184, EC 2.5.1.17). Catalysed by cob(I)alamin adenosyltransferase: yvqK (BBR47_10640); cob(I)alamin adenosyltransferase: btuR (BBR47_12390).
2. Adenosyl cobyrinate a,c diamide => Adenosyl cobyrinate hexaamide. Adenosyl cobyrinate a,c diamide + 4 L-Glutamine + 4 ATP + 4 H2O <=> Adenosyl cobyrinate hexaamide + 4 L-Glutamate + 4 Orthophosphate + 4 ADP (R05225, EC 6.3.5.10). Catalysed by adenosylcobyric acid synthase: cbiP (BBR47_12550).
3. Adenosyl cobyrinate hexaamide => Adenosyl cobinamide. ATP + Adenosyl cobyrinate hexaamide + (R)-1-Aminopropan-2-ol <=> ADP + Orthophosphate + Adenosyl cobinamide (R07302, EC 6.3.1.10). Catalysed by adenosylcobinamide-phosphate synthase: cbiB (BBR47_12440).
4. Adenosyl cobinamide => Adenosyl cobinamide phosphate. Adenosyl cobinamide + ATP <=> Adenosyl cobinamide phosphate + ADP (R05221, EC 2.7.1.156). Catalysed by adenosylcobinamide kinase / adenosylcobinamide-phosphate guanylyltransferase: cobU (BBR47_12410), BBR47_39350. Alternatively: Adenosyl cobinamide + GTP <=> Adenosyl cobinamide phosphate + GDP (R06558, EC 2.7.1.156). Catalysed by adenosylcobinamide kinase / adenosylcobinamide-phosphate guanylyltransferase: cobU, BBR47_39350.
- Alternative to steps 3-4: Adenosyl cobyrinate hexaamide => Adenosyl cobinamide phosphate. Adenosyl cobyrinate hexaamide + D-1-Aminopropan-2-ol O-phosphate + ATP <=> Adenosyl cobinamide phosphate + ADP + Orthophosphate (R06529, EC 6.3.1.10). Catalysed by adenosylcobinamide-phosphate synthase: cbiB.
5. Adenosyl cobinamide phosphate => Adenosine-GDP-cobinamide. Adenosyl cobinamide phosphate + GTP <=> Adenosine-GDP-cobinamide + Diphosphate (R05222, EC 2.7.7.62). Catalysed by adenosylcobinamide kinase / adenosylcobinamide-phosphate guanylyltransferase: cobU, BBR47_39350.
6. New starting compound: Dimethylbenzimidazole => N1-(5-Phospho-alpha-D-ribosyl)-5,6-dimethylbenzimidazole. Nicotinate D-ribonucleotide + Dimethylbenzimidazole <=> Nicotinate + N1-(5-Phospho-alpha-D-ribosyl)-5,6-dimethylbenzimidazole + H+ (R04148, EC 2.4.2.21). Catalysed by nicotinate-nucleotide--dimethylbenzimidazole phosphoribosyltransferase: cobT (BBR47_12560).
7. N1-(5-Phospho-alpha-D-ribosyl)-5,6-dimethylbenzimidazole => alpha-Ribazole. N1-(5-Phospho-alpha-D-ribosyl)-5,6-dimethylbenzimidazole + H2O <=> alpha-Ribazole + Orthophosphate (R04594, EC 3.1.3.73). Catalysed by alpha-ribazole phosphatase: cobC (BBR47_12430).
8. Adenosine-GDP-cobinamide + alpha-Ribazole => Cobamide coenzyme. Cobamide coenzyme + GMP <=> Adenosine-GDP-cobinamide + alpha-Ribazole (R05223, EC 2.7.8.26). Catalysed by adenosylcobinamide-GDP ribazoletransferase: cobS (BBR47_12420).

Reaction sequence 2
1. Malonyl-[acyl-carrier protein] => Malonyl-[acp] methyl ester. S-Adenosyl-L-methionine + Malonyl-[acyl-carrier protein] <=> S-Adenosyl-L-homocysteine + Malonyl-[acp] methyl ester (R09543, EC 2.1.1.197). Catalysed by malonyl-CoA O-methyltransferase: bioC (BBR47_54590).
2. Malonyl-[acp] methyl ester => 3-Ketoglutaryl-[acp] methyl ester. Malonyl-[acp] methyl ester + Malonyl-[acyl-carrier protein] <=> 3-Ketoglutaryl-[acp] methyl ester + CO2 + Acyl-carrier protein (R10115, EC 2.3.1.179). Catalysed by 3-oxoacyl-[acyl-carrier-protein] synthase II: fabF (BBR47_36230), fabF (BBR47_43790).
3. 3-Ketoglutaryl-[acp] methyl ester => 3-Hydroxyglutaryl-[acp] methyl ester. 3-Ketoglutaryl-[acp] methyl ester + NADPH + H+ <=> 3-Hydroxyglutaryl-[acp] methyl ester + NADP+ (R10116, EC 1.1.1.100). Catalysed by 3-oxoacyl-[acyl-carrier protein] reductase: BBR47_11710, BBR47_25270, BBR47_30550, BBR47_34040, fabG (BBR47_36250), BBR47_39540, BBR47_56470, BBR47_56790.
4. 3-Hydroxyglutaryl-[acp] methyl ester => Enoylglutaryl-[acp] methyl ester. 3-Hydroxyglutaryl-[acp] methyl ester <=> Enoylglutaryl-[acp] methyl ester + H2O (R10117, EC 4.2.1.59). Catalysed by 3-hydroxyacyl-[acyl-carrier-protein] dehydratase: fabZ (BBR47_54220).
5. Enoylglutaryl-[acp] methyl ester => Glutaryl-[acp] methyl ester. Enoylglutaryl-[acp] methyl ester + NADPH + H+ <=> Glutaryl-[acp] methyl ester + NADP+ (R10118, EC 1.3.1.10). Catalysed by enoyl-[acyl-carrier protein] reductase I: fabI (BBR47_40230).
6. Glutaryl-[acp] methyl ester => 3-Ketopimeloyl-[acp] methyl ester. Glutaryl-[acp] methyl ester + Malonyl-[acyl-carrier protein] <=> 3-Ketopimeloyl-[acp] methyl ester + CO2 + Acyl-carrier protein (R10119, EC 2.3.1.179). Catalysed by 3-oxoacyl-[acyl-carrier-protein] synthase II: fabF.
7. 3-Ketopimeloyl-[acp] methyl ester => 3-Hydroxypimeloyl-[acp] methyl ester. 3-Ketopimeloyl-[acp] methyl ester + NADPH + H+ <=> 3-Hydroxypimeloyl-[acp] methyl ester + NADP+ (R10120, EC 1.1.1.100). Catalysed by 3-oxoacyl-[acyl-carrier protein] reductase: BBR47_11710, BBR47_25270, BBR47_30550, BBR47_34040, fabG, BBR47_39540, BBR47_56470, BBR47_56790.
8. 3-Hydroxypimeloyl-[acp] methyl ester => Enoylpimeloyl-[acp] methyl ester. 3-Hydroxypimeloyl-[acp] methyl ester <=> Enoylpimeloyl-[acp] methyl ester + H2O (R10121, EC 4.2.1.59). Catalysed by 3-hydroxyacyl-[acyl-carrier-protein] dehydratase: fabZ.
9. Enoylpimeloyl-[acp] methyl ester => Pimeloyl-[acyl-carrier protein] methyl ester. Enoylpimeloyl-[acp] methyl ester + NADPH + H+ <=> Pimeloyl-[acyl-carrier protein] methyl ester + NADP+ (R10122, EC 1.3.1.10). Catalysed by enoyl-[acyl-carrier protein] reductase I: fabI.
10. Pimeloyl-[acyl-carrier protein] methyl ester => Pimeloyl-[acyl-carrier protein]. Pimeloyl-[acyl-carrier protein] methyl ester + H2O <=> Pimeloyl-[acyl-carrier protein] + Methanol (R09725, EC 3.1.1.85). Catalysed by pimeloyl-[acyl-carrier protein] methyl ester esterase: bioHII (BBR47_54600).

Reaction sequence 3
1. L-Glutamyl-tRNA(Glu) => (S)-4-Amino-5-oxopentanoate. L-Glutamyl-tRNA(Glu) + NADPH + H+ <=> (S)-4-Amino-5-oxopentanoate + tRNA(Glu) + NADP+ (R04109, EC 1.2.1.70). Catalysed by glutamyl-tRNA reductase: hemA (BBR47_18010).
2. (S)-4-Amino-5-oxopentanoate => 5-Aminolevulinate. 5-Aminolevulinate <=> (S)-4-Amino-5-oxopentanoate (R02272, EC 5.4.3.8). Catalysed by glutamate-1-semialdehyde 2,1-aminomutase: gsaB (BBR47_10510), hemL (BBR47_18060).
3. 5-Aminolevulinate => Porphobilinogen. 2 5-Aminolevulinate <=> Porphobilinogen + 2 H2O (R00036, EC 4.2.1.24). Catalysed by porphobilinogen synthase: hemB (BBR47_18050).
4. Porphobilinogen => Hydroxymethylbilane. 4 Porphobilinogen + H2O <=> Hydroxymethylbilane + 4 Ammonia (R00084, EC 2.5.1.61). Catalysed by hydroxymethylbilane synthase: hemC (BBR47_18030).
5. Hydroxymethylbilane => Uroporphyrinogen III. Hydroxymethylbilane <=> Uroporphyrinogen III + H2O (R03165, EC 4.2.1.75). Catalysed by uroporphyrinogen-III synthase: hemD (BBR47_18040); uroporphyrinogen III methyltransferase / synthase: BBR47_42680.
6. Uroporphyrinogen III => Coproporphyrinogen III. Uroporphyrinogen III <=> Coproporphyrinogen III + 4 CO2 (R03197, EC 4.1.1.37). Catalysed by uroporphyrinogen decarboxylase: hemE (BBR47_18140).
7. Coproporphyrinogen III => Coproporphyrin III. Coproporphyrinogen III + 3 Oxygen <=> Coproporphyrin III + 3 Hydrogen peroxide (R04178, EC 1.3.3.15). Catalysed by protoporphyrinogen/coproporphyrinogen III oxidase: hemY (BBR47_18160).
8. Coproporphyrin III => Fe-coproporphyrin III. Fe-coproporphyrin III + 2 H+ <=> Coproporphyrin III + Fe2+ (R11329, EC 4.99.1.9). Catalysed by protoporphyrin/coproporphyrin ferrochelatase: BBR47_08270, hemH (BBR47_18150).
9. Fe-coproporphyrin III => Heme. Fe-coproporphyrin III + 2 Hydrogen peroxide <=> Heme + 2 CO2 + 4 H2O (R11522, EC 1.3.98.5). Catalysed by hydrogen peroxide-dependent heme synthase: BBR47_45550.

Reaction sequence 4 (genes listed for only part of it)
1. GTP => Formamidopyrimidine nucleoside triphosphate. GTP + H2O <=> Formamidopyrimidine nucleoside triphosphate (R00428, EC 3.5.4.16). Catalysed by GTP cyclohydrolase IA: folE (BBR47_24590).
2. Formamidopyrimidine nucleoside triphosphate => 2,5-Diaminopyrimidine nucleoside triphosphate. Formamidopyrimidine nucleoside triphosphate + H2O <=> 2,5-Diaminopyrimidine nucleoside triphosphate + Formate (R05046, EC 3.5.4.16). Catalysed by GTP cyclohydrolase IA: folE.
3. 2,5-Diaminopyrimidine nucleoside triphosphate <=> 2,5-Diamino-6-(5'-triphosphoryl-3',4'-trihydroxy-2'-oxopentyl)-amino-4-oxopyrimidine (R05048, EC 3.5.4.16). Catalysed by GTP cyclohydrolase IA: folE.
4. 2,5-Diamino-6-(5'-triphosphoryl-3',4'-trihydroxy-2'-oxopentyl)-amino-4-oxopyrimidine => 7,8-Dihydroneopterin 3'-triphosphate. 7,8-Dihydroneopterin 3'-triphosphate + H2O <=> 2,5-Diamino-6-(5'-triphosphoryl-3',4'-trihydroxy-2'-oxopentyl)-amino-4-oxopyrimidine (R04639, EC 3.5.4.16). Catalysed by GTP cyclohydrolase IA: folE.
5. 7,8-Dihydroneopterin 3'-triphosphate => Dihydroneopterin phosphate. Reaction R04638. No gene is listed for this step.
6. Dihydroneopterin phosphate => 7,8-Dihydroneopterin. Reaction R04621. No gene is listed for this step.
- Alternative to steps 5-6: 7,8-Dihydroneopterin 3'-triphosphate => 7,8-Dihydroneopterin. 7,8-Dihydroneopterin 3'-triphosphate + 3 H2O <=> 7,8-Dihydroneopterin + 3 Orthophosphate (R04620, EC 3.1.3.1). Catalysed by alkaline phosphatase: BBR47_01730.
7. 7,8-Dihydroneopterin => 6-(Hydroxymethyl)-7,8-dihydropterin. 7,8-Dihydroneopterin <=> Glycolaldehyde + 6-(Hydroxymethyl)-7,8-dihydropterin (R03504, EC 4.1.2.25). Catalysed by 7,8-dihydroneopterin aldolase/epimerase/oxygenase: folB (BBR47_01770).
8. 6-(Hydroxymethyl)-7,8-dihydropterin => 6-Hydroxymethyl-7,8-dihydropterin diphosphate. ATP + 6-(Hydroxymethyl)-7,8-dihydropterin <=> AMP + 6-Hydroxymethyl-7,8-dihydropterin diphosphate (R03503, EC 2.7.6.3). Catalysed by 2-amino-4-hydroxy-6-hydroxymethyldihydropteridine diphosphokinase: folK (BBR47_01780).
9. From the product of step 7: 6-(Hydroxymethyl)-7,8-dihydropterin => Dihydropteroate. 6-(Hydroxymethyl)-7,8-dihydropterin + 4-Aminobenzoate <=> Dihydropteroate + H2O (R03066, EC 2.5.1.15). Catalysed by dihydropteroate synthase: folP (BBR47_01760).
10. From the product of step 8: 6-Hydroxymethyl-7,8-dihydropterin diphosphate => Dihydropteroate. 6-Hydroxymethyl-7,8-dihydropterin diphosphate + 4-Aminobenzoate <=> Diphosphate + Dihydropteroate (R03067, EC 2.5.1.15). Catalysed by dihydropteroate synthase: folP.
11. Dihydropteroate => Dihydrofolate. ATP + Dihydropteroate + L-Glutamate <=> ADP + Orthophosphate + Dihydrofolate (R02237, EC 6.3.2.12, 6.3.2.17). Catalysed by dihydrofolate synthase / folylpolyglutamate synthase: folC (BBR47_18250).
12. Dihydrofolate <=> Tetrahydrofolate. Tetrahydrofolate + NAD+ <=> Dihydrofolate + NADH + H+ (R00936, EC 1.5.1.3). Catalysed by dihydrofolate reductase: folA (BBR47_43870). Alternatively: Tetrahydrofolate + NADP+ <=> Dihydrofolate + NADPH + H+ (R00939, EC 1.5.1.3). Catalysed by dihydrofolate reductase: folA.

Reaction sequence 5
1. UMP <=> UDP. ATP + UMP <=> ADP + UDP (R00158, EC 2.7.4.22). Catalysed by uridylate kinase: pyrH (BBR47_34460).
2. UDP <=> UTP. ATP + UDP <=> ADP + UTP (R00156, EC 2.7.4.6). Catalysed by nucleoside-diphosphate kinase: ndk (BBR47_24680).
3. UTP => CTP. ATP + UTP + Ammonia <=> ADP + Orthophosphate + CTP (R00571, EC 6.3.4.2). Catalysed by CTP synthase: pyrG (BBR47_54920). Alternatively: ATP + UTP + L-Glutamine + H2O <=> ADP + Orthophosphate + CTP + L-Glutamate (R00573, EC 6.3.4.2). Catalysed by CTP synthase: pyrG.
4. CTP <=> CDP. ATP + CDP <=> ADP + CTP (R00570, EC 2.7.4.6). Catalysed by nucleoside-diphosphate kinase: ndk.

Reaction sequence 6
1. L-Aspartate => Iminoaspartate. L-Aspartate + Oxygen <=> Iminoaspartate + Hydrogen peroxide (R00481, EC 1.4.3.16). Catalysed by L-aspartate oxidase: nadB (BBR47_01320).
2. Iminoaspartate => Quinolinate. Quinolinate + 2 H2O + Orthophosphate <=> Iminoaspartate + Glycerone phosphate (R04292, EC 2.5.1.72). Catalysed by quinolinate synthase: nadA (BBR47_01260).
3. Quinolinate => Nicotinate D-ribonucleotide. Nicotinate D-ribonucleotide + Diphosphate + CO2 <=> Quinolinate + 5-Phospho-alpha-D-ribose 1-diphosphate (R03348, EC 2.4.2.19). Catalysed by nicotinate-nucleotide pyrophosphorylase (carboxylating): nadC (BBR47_01330).
4. Nicotinate D-ribonucleotide => Deamino-NAD+. ATP + Nicotinate D-ribonucleotide <=> Diphosphate + Deamino-NAD+ (R03005, EC 2.7.7.18). Catalysed by nicotinate-nucleotide adenylyltransferase: BBR47_11020, nadD (BBR47_19910).
5. Deamino-NAD+ => NAD+. ATP + Deamino-NAD+ + Ammonia <=> AMP + Diphosphate + NAD+ (R00189, EC 6.3.1.5). Catalysed by NAD+ synthase: nadE (BBR47_40780).

Reaction sequence 7
1. L-Valine <=> 3-Methyl-2-oxobutanoic acid. L-Valine + 2-Oxoglutarate <=> 3-Methyl-2-oxobutanoic acid + L-Glutamate (R01214, EC 2.6.1.42). Catalysed by branched-chain amino acid aminotransferase: ilvE (BBR47_15810).
2. 3-Methyl-2-oxobutanoic acid => 2-Dehydropantoate. 5,10-Methylenetetrahydrofolate + 3-Methyl-2-oxobutanoic acid + H2O <=> Tetrahydrofolate + 2-Dehydropantoate (R01226, EC 2.1.2.11). Catalysed by 3-methyl-2-oxobutanoate hydroxymethyltransferase: panB (BBR47_25020).
3. 2-Dehydropantoate => (R)-Pantoate. (R)-Pantoate + NADP+ <=> 2-Dehydropantoate + NADPH + H+ (R02472, EC 1.1.1.169). Catalysed by 2-dehydropantoate 2-reductase: panE (BBR47_38540), BBR47_49240.
4. New starting compound: L-Aspartate => beta-Alanine. L-Aspartate <=> beta-Alanine + CO2 (R00489, EC 4.1.1.11). Catalysed by aspartate 1-decarboxylase: panD (BBR47_25040), panD (BBR47_30880).
5. (R)-Pantoate + beta-Alanine => Pantothenate. ATP + (R)-Pantoate + beta-Alanine <=> AMP + Diphosphate + Pantothenate (R02473, EC 6.3.2.1). Catalysed by pantoate--beta-alanine ligase: panC (BBR47_25030).

Reaction sequence 8
1. Pantothenate => D-4'-Phosphopantothenate. ATP + Pantothenate <=> ADP + D-4'-Phosphopantothenate (R03018, EC 2.7.1.33). Catalysed by type I pantothenate kinase: coaA (BBR47_13100); type III pantothenate kinase: coaX (BBR47_01340).
2. D-4'-Phosphopantothenate => (R)-4'-Phosphopantothenoyl-L-cysteine. CTP + D-4'-Phosphopantothenate + L-Cysteine <=> CMP + Diphosphate + (R)-4'-Phosphopantothenoyl-L-cysteine (R04231, EC 6.3.2.5). Catalysed by phosphopantothenoylcysteine decarboxylase / phosphopantothenate---cysteine ligase: coaBC (BBR47_37320).
3. (R)-4'-Phosphopantothenoyl-L-cysteine => Pantetheine 4'-phosphate. (R)-4'-Phosphopantothenoyl-L-cysteine <=> Pantetheine 4'-phosphate + CO2 (R03269, EC 4.1.1.36). Catalysed by phosphopantothenoylcysteine decarboxylase / phosphopantothenate---cysteine ligase: coaBC.
4. Pantetheine 4'-phosphate => Dephospho-CoA. ATP + Pantetheine 4'-phosphate <=> Diphosphate + Dephospho-CoA (R03035, EC 2.7.7.3). Catalysed by pantetheine-phosphate adenylyltransferase: coaD (BBR47_36390).
5. Dephospho-CoA => CoA. ATP + Dephospho-CoA <=> ADP + CoA (R00130, EC 2.7.1.24). Catalysed by dephospho-CoA kinase: coaE (BBR47_14070).

Reaction sequence 9
1. Pimeloyl-[acyl-carrier protein] => 8-Amino-7-oxononanoate. Pimeloyl-[acyl-carrier protein] + L-Alanine <=> 8-Amino-7-oxononanoate + Acyl-carrier protein + CO2 (R10124, EC 2.3.1.47). Catalysed by 8-amino-7-oxononanoate synthase: bioF (BBR47_54610).
2. New starting compound: Pimeloyl-CoA => 8-Amino-7-oxononanoate. Pimeloyl-CoA + L-Alanine <=> 8-Amino-7-oxononanoate + CoA + CO2 (R03210, EC 2.3.1.47). Catalysed by 8-amino-7-oxononanoate synthase: bioF.
3. 8-Amino-7-oxononanoate => 7,8-Diaminononanoate. S-Adenosyl-L-methionine + 8-Amino-7-oxononanoate <=> S-Adenosyl-4-methylthio-2-oxobutanoate + 7,8-Diaminononanoate (R03231, EC 2.6.1.62). Catalysed by adenosylmethionine---8-amino-7-oxononanoate aminotransferase: bioA (BBR47_54640).
4. 7,8-Diaminononanoate => Dethiobiotin. ATP + 7,8-Diaminononanoate + CO2 <=> ADP + Orthophosphate + Dethiobiotin (R03182, EC 6.3.3.3). Catalysed by dethiobiotin synthetase: bioD (BBR47_54630).
5. Dethiobiotin => Biotin. Dethiobiotin + Sulfur donor + 2 S-Adenosyl-L-methionine + 2 e- + 2 H+ <=> Biotin + 2 L-Methionine + 2 5'-Deoxyadenosine (R01078, EC 2.8.1.6). Catalysed by biotin synthase: bioB (BBR47_54620).

Reaction sequence 10
1. GTP => (8S)-3',8-Cyclo-7,8-dihydroguanosine 5'-triphosphate. GTP + S-Adenosyl-L-methionine + Reduced acceptor <=> (8S)-3',8-Cyclo-7,8-dihydroguanosine 5'-triphosphate + 5'-Deoxyadenosine + L-Methionine + Acceptor (R09394, EC 4.1.99.22). Catalysed by GTP 3',8-cyclase: moaA (BBR47_16060).
2. (8S)-3',8-Cyclo-7,8-dihydroguanosine 5'-triphosphate => Precursor Z. (8S)-3',8-Cyclo-7,8-dihydroguanosine 5'-triphosphate + H2O <=> Precursor Z + Diphosphate (R11372, EC 4.6.1.17). Catalysed by cyclic pyranopterin monophosphate synthase: moaC (BBR47_41870).
3. Precursor Z => Molybdopterin. Precursor Z + 2 Thiocarboxy-[sulfur-carrier protein] <=> Molybdopterin + 2 Sulfur-carrier protein (R09395, EC 2.8.1.12). Catalysed by MoaE-MoaD fusion protein: moaDE (BBR47_41910).
4. Molybdopterin => Adenylated molybdopterin. ATP + Molybdopterin <=> Diphosphate + Adenylated molybdopterin (R09726, EC 2.7.7.75). Catalysed by molybdopterin adenylyltransferase: moaB (BBR47_16250); molybdopterin adenylyltransferase: mog (BBR47_05190).
5. Adenylated molybdopterin => Molybdoenzyme molybdenum cofactor. Adenylated molybdopterin + Molybdate <=> Molybdoenzyme molybdenum cofactor + AMP + H2O (R09735, EC 2.10.1.1). Catalysed by molybdopterin molybdotransferase: moeA (BBR47_11380).

Reaction sequence 11
1. IMP => N6-(1,2-Dicarboxyethyl)-AMP. GTP + IMP + L-Aspartate <=> GDP + Orthophosphate + N6-(1,2-Dicarboxyethyl)-AMP (R01135, EC 6.3.4.4). Catalysed by adenylosuccinate synthase: purA (BBR47_59170).
2. N6-(1,2-Dicarboxyethyl)-AMP => AMP. N6-(1,2-Dicarboxyethyl)-AMP <=> Fumarate + AMP (R01083, EC 4.3.2.2). Catalysed by adenylosuccinate lyase: purB (BBR47_05390).
3. AMP => ADP. ATP + AMP <=> 2 ADP (R00127, EC 2.7.4.3). Catalysed by adenylate kinase: adk (BBR47_02420).
4. ADP => ATP. ATP + NDP <=> ADP + Nucleoside triphosphate (R00331, EC 2.7.4.6). Catalysed by nucleoside-diphosphate kinase: ndk.

Reaction sequence 12
1. Tetrahydrofolate => 5,10-Methylenetetrahydrofolate. 5,10-Methylenetetrahydrofolate + Glycine + H2O <=> Tetrahydrofolate + L-Serine (R00945, EC 2.1.2.1). Catalysed by glycine hydroxymethyltransferase: BBR47_27450, glyA (BBR47_54690).
2. 5,10-Methylenetetrahydrofolate <=> 5,10-Methenyltetrahydrofolate. 5,10-Methylenetetrahydrofolate + NADP+ <=> 5,10-Methenyltetrahydrofolate + NADPH (R01220, EC 1.5.1.5). Catalysed by methylenetetrahydrofolate dehydrogenase (NADP+) / methenyltetrahydrofolate cyclohydrolase: folD (BBR47_23370).
3. 5,10-Methenyltetrahydrofolate <=> 10-Formyltetrahydrofolate. 5,10-Methenyltetrahydrofolate + H2O <=> 10-Formyltetrahydrofolate + H+ (R01655, EC 3.5.4.9). Catalysed by methylenetetrahydrofolate dehydrogenase (NADP+) / methenyltetrahydrofolate cyclohydrolase: folD.
4. 10-Formyltetrahydrofolate => Tetrahydrofolate. Tetrahydrofolate + Formate + ATP <=> ADP + Orthophosphate + 10-Formyltetrahydrofolate (R00943, EC 6.3.4.3). Catalysed by formate--tetrahydrofolate ligase: BBR47_56450.

Reaction sequence 13
1. Octanoyl-[acp] => [Glycine cleavage system H]-N6-octanoyl-L-lysine. Octanoyl-[acp] + Glycine cleavage system H <=> [Glycine cleavage system H]-N6-octanoyl-L-lysine + Acyl-carrier protein (R12428, EC 2.3.1.181). Catalysed by lipoyl(octanoyl) transferase: yqhM (BBR47_23010).
2. [Glycine cleavage system H]-N6-octanoyl-L-lysine => Dihydrolipoylprotein. [Glycine cleavage system H]-N6-octanoyl-L-lysine + [Fe-S] cluster scaffold protein carrying a [4Fe-4S]2+ cluster + 2 S-Adenosyl-L-methionine + 2 Reduced [2Fe-2S] ferredoxin + 8 H+ <=> Dihydrolipoylprotein + [Fe-S] cluster scaffold protein + 2 Hydrogen sulfide + 4 Fe2+ + 2 L-Methionine + 2 5'-Deoxyadenosine + 2 Oxidized [2Fe-2S] ferredoxin (R12424, EC 2.8.1.8). Catalysed by lipoyl synthase: lipA (BBR47_48010).
3. Dihydrolipoylprotein => Enzyme N6-(dihydrolipoyl)lysine. Dihydrolipoylprotein + Lipoyl-carrier protein E2 <=> Glycine cleavage system H + Enzyme N6-(dihydrolipoyl)lysine (R12432, EC 2.3.1.204). Catalysed by lipoyl-[GcvH]:protein N-lipoyltransferase: BBR47_33820.

Reaction sequence 14
1. Uroporphyrinogen III => Precorrin 2. 2 S-Adenosyl-L-methionine + Uroporphyrinogen III <=> 2 S-Adenosyl-L-homocysteine + Precorrin 2 (R03194, EC 2.1.1.107). Catalysed by uroporphyrin-III C-methyltransferase: BBR47_12570; uroporphyrinogen III methyltransferase / synthase: BBR47_42680.
2. Precorrin 2 => Sirohydrochlorin. Precorrin 2 + NAD+ <=> Sirohydrochlorin + NADH + H+ (R03947, EC 1.3.1.76). Catalysed by precorrin-2 dehydrogenase: BBR47_12580.
3. Sirohydrochlorin => Cobalt-sirohydrochlorin. Sirohydrochlorin + Cobalt ion <=> Cobalt-sirohydrochlorin + 2 H+ (R05807, EC 4.99.1.3). Catalysed by sirohydrochlorin cobaltochelatase: cbiX (BBR47_12460).
4. Cobalt-sirohydrochlorin => Cobalt-factor III. Cobalt-sirohydrochlorin + S-Adenosyl-L-methionine <=> Cobalt-factor III + S-Adenosyl-L-homocysteine (R05808, EC 2.1.1.151). Catalysed by precorrin-2/cobalt-factor-2 C20-methyltransferase: cbiL (BBR47_12510).
5. Cobalt-factor III => Cobalt-precorrin 4. S-Adenosyl-L-methionine + Cobalt-factor III + Reduced acceptor <=> S-Adenosyl-L-homocysteine + Cobalt-precorrin 4 + Acceptor (R11580, EC 2.1.1.272). Catalysed by cobalt-factor III methyltransferase: cbiH60 (BBR47_12450).
6. Cobalt-precorrin 4 => Cobalt-precorrin 5A. Cobalt-precorrin 4 + S-Adenosyl-L-methionine <=> Cobalt-precorrin 5A + S-Adenosyl-L-homocysteine (R05810, EC 2.1.1.271). Catalysed by precorrin-4/cobalt-precorrin-4 C11-methyltransferase: cbiF (BBR47_12520).
7. Cobalt-precorrin 5A => Cobalt-precorrin 5B. Cobalt-precorrin 5A + H2O <=> Cobalt-precorrin 5B + Acetaldehyde (R07772, EC 3.7.1.12). Catalysed by cobalt-precorrin 5A hydrolase: cbiG (BBR47_12530).
8. Cobalt-precorrin 5B => Cobalt-precorrin 6. Cobalt-precorrin 5B + S-Adenosyl-L-methionine <=> Cobalt-precorrin 6 + S-Adenosyl-L-homocysteine (R07773, EC 2.1.1.195). Catalysed by cobalt-precorrin-5B (C1)-methyltransferase: cbiD (BBR47_12490).
9. Cobalt-precorrin 6 => Cobalt-dihydro-precorrin 6. Cobalt-precorrin 6 + NADH + H+ <=> Cobalt-dihydro-precorrin 6 + NAD+ (R05812, EC 1.3.1.106). Catalysed by precorrin-6A/cobalt-precorrin-6A reductase: cbiJ (BBR47_12470).
10. Cobalt-dihydro-precorrin 6 => Cobalt-precorrin 7. Cobalt-dihydro-precorrin 6 + S-Adenosyl-L-methionine <=> Cobalt-precorrin 7 + S-Adenosyl-L-homocysteine + CO2 (R07774, EC 2.1.1.196). Catalysed by precorrin-6B C5,15-methyltransferase / cobalt-precorrin-6B C5,C15-methyltransferase: cbiET (BBR47_12500).
11. Cobalt-precorrin 7 => Cobalt-precorrin 8. Cobalt-precorrin 7 + S-Adenosyl-L-methionine <=> Cobalt-precorrin 8 + S-Adenosyl-L-homocysteine (R07775, EC 2.1.1.289). Catalysed by precorrin-6B C5,15-methyltransferase / cobalt-precorrin-6B C5,C15-methyltransferase: cbiET.
12. Cobalt-precorrin 8 <=> Cobyrinate (R05814, EC 5.4.99.60). Catalysed by precorrin-8X/cobalt-precorrin-8 methylmutase: cbiC (BBR47_12480).
13. Cobyrinate => Cob(II)yrinate a,c diamide. Cobyrinate + 2 L-Glutamine + 2 ATP + 2 H2O <=> Cob(II)yrinate a,c diamide + 2 L-Glutamate + 2 ADP + 2 Orthophosphate (R05815, EC 6.3.5.11). Catalysed by cobyrinic acid a,c-diamide synthase: cobB (BBR47_12540).

The pathway described above: Biosynthesis of cofactors - Brevibacillus brevis
KEGG pathway bbe01240
Class: Pathway map
